One subsystem of Generated by homology with MetaCyc database (JunGeng/Microbiota-D3), a genome-scale metabolic model of Parabacteroides merdae ATCC 43184: 9 reactions and 12 genes.

1. 2,3-bisphosphoglycerate-dependent phosphoglycerate mutase, EC 5.4.2.11
   2-phospho-D-glycerate <=> 3-phospho-D-glycerate  (system)
   Genes: gpmA [WP_004295282.1]

2. 2,3-bisphosphoglycerate-independent phosphoglycerate mutase;2,3-bisphosphoglycerate-dependent phosphoglycerate mutase;cofactor-independent phosphoglycerate mutase, EC 5.4.2.12
   2-phospho-D-glycerate <=> 3-phospho-D-glycerate  (system)
   Genes: gpmI [WP_005634279.1] or DY317_RS03850 [WP_005640046.1]
   Rhea 15904; KEGG R01518

3. phosphoglycerate kinase;3-phosphoglycerate kinase, EC 2.7.2.3
   ATP + 3-phospho-D-glycerate <=> ADP + 3-phospho-D-glyceroyl-phosphate  (system)
   Genes: DY317_RS02545 [WP_005642635.1]
   Rhea 14804; KEGG R01512

4. glyceraldehyde-3-phosphate dehydrogenase;NAD-dependent glyceraldehyde-3-phosphate dehydrogenase;NAD+-dependent glyceraldehyde-3-phosphate dehydrogenase;glyceraldehyde 3-phosphate dehydrogenase, EC 1.2.1.12
   D-glyceraldehyde 3-phosphate + NAD+ + phosphate <=> 3-phospho-D-glyceroyl-phosphate + NADH + H+  (system)
   Genes: gap [WP_005641086.1]
   Rhea 10303; KEGG R01061

5. 6-phosphofructokinase;6-phosphofructose kinase, EC 2.7.1.11
   ATP + beta-D-fructofuranose 6-phosphate => ADP + beta-D-fructose 1,6-bisphosphate + H+  (system)
   Genes: pfkA [WP_004295279.1] or pfkA [WP_005637251.1] or DY317_RS09035 [WP_005639876.1]
   Rhea 16110; KEGG R00756

6. fructose-bisphosphate aldolase;fructose-1,6-bisphosphate aldolase;D-fructose-1,6-bisphosphate D-glyceraldehyde-3-phosphate-lyase (glycerone-phosphate-forming);fructose bisphosphate aldolase;D-fructose 1,6-bisphosphate aldolase, EC 4.1.2.13
   beta-D-fructose 1,6-bisphosphate <=> glycerone phosphate + D-glyceraldehyde 3-phosphate  (system)
   Genes: DY317_RS00830 [WP_004295283.1] or DY317_RS03420 [WP_005640235.1]
   Rhea 14732; KEGG R01068

7. triose phosphate isomerase;D-glyceraldehyde-3-phosphate aldose-ketose-isomerase;triosephosphate isomerase;triose-phosphate isomerase, EC 5.3.1.1
   D-glyceraldehyde 3-phosphate <=> glycerone phosphate  (system)
   Genes: tpiA [WP_005640560.1]
   Rhea 18588; KEGG R01015

8. enolase;phosphoglycerate enolase;phosphopyruvate hydratase, EC 4.2.1.11
   2-phospho-D-glycerate <=> phosphoenolpyruvate + H2O  (system)
   Genes: eno [WP_005634808.1]
   Rhea 10167; KEGG R00658

9. pyruvate kinase, EC 2.7.1.40
   ADP + phosphoenolpyruvate + H+ => ATP + pyruvate  (system)
   Genes: pyk [WP_005644598.1]
   Rhea 18157; KEGG R00200

Genes: gpmA, gap, DY317_RS00830, DY317_RS03420, pfkA, DY317_RS09035, gpmI, DY317_RS03850, eno, tpiA, DY317_RS02545, pyk

Subsystem: glycolysis II (from fructose 6-phosphate)